pairedModel_1A01_Kbase.sbml_3B05_Kbase (ashi198/FBA_analysis): Reactions with no subsystem (part 4 of 9)
Organism: an organism or community that the file does not name
2232 reactions.

reaction | equation | compartment | EC | gene rule | PMID
Cytidine 5 monophosphate phosphoribohydrolase | CMP + H2O <-> Cytosine + ribose 5 phosphate | cytosol_0 | - | - | -
D Ribose 1 5 phosphomutase | Ribose 1 phosphate <-> ribose 5 phosphate | cytosol_0 | - | - | -
L serine hydro lyase adding indole L tryptophan forming | L Serine + indol -> H2O + L Tryptophan | cytosol_0 | - | - | -
L tryptophan indole lyase deaminating pyruvate forming | H2O + L Tryptophan -> Pyruvate + NH3 + indol | cytosol_0 | - | - | -
L serine hydro lyase adding 1 C indol 3 ylglycerol 3 phosphate L tryptophan and glyceraldehyde 3 phosphate forming | L Serine + Indoleglycerol phosphate -> H2O + Glyceraldehyde3 phosphate + L Tryptophan | cytosol_0 | - | - | -
p cumic alcohol NAD plus oxidoreductase | H2O + NAD + Betaine aldehyde -> 2 H plus + NADH + BET | cytosol_0 | - | - | -
p Cumic alcohol NADP plus oxidoreductase | H2O + Betaine aldehyde + NADP -> 2 H plus + BET + NADPH | cytosol_0 | - | - | -
Xanthosine 5 phosphate L glutamine amido ligase AMP forming | ATP + H2O + XMP + L Glutamine -> PPi + 3 H plus + AMP + L Glutamate + GMP | cytosol_0 | - | - | -
Guanosine 5 monophosphate phosphohydrolase | H2O + GMP -> Phosphate + Guanosine | cytosol_0 | - | - | -
ATP guanosine 5 phosphotransferase | ATP + Guanosine -> H plus + ADP + GMP | cytosol_0 | - | - | -
Xanthosine 5 phosphate phosphohydrolase | H2O + XMP -> Phosphate + Xanthosine | cytosol_0 | - | - | -
L threonine acetaldehyde lyase glycine forming | L Threonine <-> Glycine + Acetaldehyde | cytosol_0 | - | - | -
L Allothreonine acetaldehyde lyase | L Allothreonine <-> Glycine + Acetaldehyde | cytosol_0 | - | - | -
methionyl aminopeptidase | H2O + gly asn L <-> Glycine + L Asparagine | cytosol_0 | - | - | -
L Asparagine amidohydrolase | H2O + L Asparagine -> L Aspartate + NH3 | cytosol_0 | - | - | -
L Aspartic acid oxygen oxidoreductase deaminating | H2O + L Aspartate + O2 -> Oxaloacetate + NH3 + H2O2 | cytosol_0 | - | - | -
propanoyl CoA oxaloacetate C propanoyltransferase thioester hydrolysing 1 carboxyethyl forming | H2O + Oxaloacetate + Propionyl CoA -> H plus + CoA + 2 Methylcitrate | cytosol_0 | - | - | -
ATP L aspartate 4 phosphotransferase | ATP + L Aspartate <-> ADP + 4 Phospho L aspartate | cytosol_0 | - | - | -
carbamoyl phosphate L aspartate carbamoyltransferase | L Aspartate + Carbamoylphosphate -> H plus + Phosphate + N Carbamoyl L aspartate | cytosol_0 | - | - | -
L aspartate oxygen oxidoreductase | L Aspartate + O2 -> H plus + H2O2 + Iminoaspartate | cytosol_0 | - | - | -
L Aspartate ammonia lyase | L Aspartate <-> Fumarate + NH3 | cytosol_0 | - | - | -
Acetaldehyde NADP plus oxidoreductase | H2O + NADP + Acetaldehyde -> 2 H plus + NADPH + Acetate | cytosol_0 | - | - | -
4 Phosphopantothenate L cysteine ligase | L Cysteine + CTP + 4 phosphopantothenate -> PPi + 2 H plus + CMP + R 4 Phosphopantothenoyl L cysteine | cytosol_0 | - | - | -
4 Phosphopantothenate L cysteine ligase | ATP + L Cysteine + 4 phosphopantothenate -> PPi + 2 H plus + AMP + R 4 Phosphopantothenoyl L cysteine | cytosol_0 | - | - | -
biotin synthase | L Cysteine + 2 S Adenosyl L methionine + Dethiobiotin -> L Alanine + 2 L Methionine + 2 5 Deoxyadenosine + BIOT | cytosol_0 | - | - | -
biotin CoA ligase AMP forming | ATP + BIOT -> PPi + Biotinyl 5 AMP | cytosol_0 | - | - | -
5 phosphoribosylamine diphosphate phospho alpha D ribosyltransferase glutamate amidating | PRPP + H2O + L Glutamine -> PPi + H plus + L Glutamate + 5 Phosphoribosylamine | cytosol_0 | - | - | -
R05225 | 4 ATP + 4 H2O + 4 L Glutamine + Adenosyl cobyrinate diamide -> 4 H plus + 4 ADP + 4 Phosphate + 4 L Glutamate + Adenosylcobyric acid | cytosol_0 | - | - | -
adenosylcobyric acid R 1 aminopropan 2 yl phosphate ligase | ATP + R 1 Aminopropan 2 yl phosphate + Adenosylcobyric acid -> H plus + ADP + Phosphate + Adenosyl cobinamide phosphate | cytosol_0 | - | - | -
R05222 | GTP + Adenosyl cobinamide phosphate -> PPi + H plus + Adenosylcobinamide GDP | cytosol_0 | - | - | -
adenosylcobyric acid R 1 aminopropan 2 ol ligase ADP forming | ATP + Adenosylcobyric acid + 1 Aminopropan 2 ol -> H plus + ADP + Phosphate + Adenosyl cobinamide | cytosol_0 | - | - | -
R05221 | ATP + Adenosyl cobinamide -> H plus + ADP + Adenosyl cobinamide phosphate | cytosol_0 | - | - | -
R06558 | GTP + Adenosyl cobinamide -> H plus + GDP + Adenosyl cobinamide phosphate | cytosol_0 | - | - | -
UTP L glutamine amido ligase ADP forming | ATP + H2O + L Glutamine + UTP -> 2 H plus + ADP + Phosphate + L Glutamate + CTP | cytosol_0 | - | - | -
isohexadecanoyl phosphatidate cytidylyltransferase | CTP + 1 2 diisohexadecanoyl sn glycerol 3 phosphate -> PPi + H plus + CDP 1 2 diisohexadecanoylglycerol | cytosol_0 | - | - | -
CDP diacylglycerol synthetase n C14 1 | CTP + 1 2 ditetradec 7 enoyl sn glycerol 3 phosphate -> PPi + H plus + CDP 1 2 ditetradec 7 enoylglycerol | cytosol_0 | - | - | -
Phosphatidylserine syntase n C14 1 | L Serine + CDP 1 2 ditetradec 7 enoylglycerol -> 2 H plus + CMP + phosphatidylserine ditetradec 7 enoyl | cytosol_0 | - | - | -
isotetradecanoyl phosphatidate cytidylyltransferase | CTP + 1 2 diisotetradecanoyl sn glycerol 3 phosphate -> PPi + H plus + CDP 1 2 diisotetradecanoylglycerol | cytosol_0 | - | - | -
isotetradecanoyl CDPdiacylglycerol serine O phosphatidyltransferase | L Serine + CDP 1 2 diisotetradecanoylglycerol -> 2 H plus + CMP + Diisotetradecanoylphosphatidylserine | cytosol_0 | - | - | -
CDP diacylglycerol synthetase n C18 0 | CTP + 1 2 dioctadecanoyl sn glycerol 3 phosphate -> PPi + H plus + CDP 1 2 dioctadecanoylglycerol | cytosol_0 | - | - | -
Phosphatidylserine syntase n C18 0 | L Serine + CDP 1 2 dioctadecanoylglycerol -> 2 H plus + CMP + phosphatidylserine dioctadecanoyl | cytosol_0 | - | - | -
CDP diacylglycerol synthetase n C12 0 | CTP + 1 2 didodecanoyl sn glycerol 3 phosphate -> PPi + H plus + CDP 1 2 didodecanoylglycerol | cytosol_0 | - | - | -
Phosphatidylserine syntase n C12 0 | L Serine + CDP 1 2 didodecanoylglycerol -> 2 H plus + CMP + phosphatidylserine didodecanoyl | cytosol_0 | - | - | -
CDP diacylglycerol synthetase n C16 1 | CTP + 1 2 dihexadec 9 enoyl sn glycerol 3 phosphate -> PPi + H plus + CDP 1 2 dihexadec 9 enoylglycerol | cytosol_0 | - | - | -
Phosphatidylserine syntase n C16 1 | L Serine + CDP 1 2 dihexadec 9 enoylglycerol -> 2 H plus + CMP + phosphatidylserine dihexadec 9 enoyl | cytosol_0 | - | - | -
anteisopentadecanoyl phosphatidate cytidylyltransferase | CTP + 1 2 dianteisopentadecanoyl sn glycerol 3 phosphate -> PPi + H plus + CDP 1 2 dianteisopentadecanoylglycerol | cytosol_0 | - | - | -
anteisopentadecanoyl CDPdiacylglycerol serine O phosphatidyltransferase | L Serine + CDP 1 2 dianteisopentadecanoylglycerol -> 2 H plus + CMP + Dianteisopentadecanoylphosphatidylserine | cytosol_0 | - | - | -
anteisoheptadecanoyl phosphatidate cytidylyltransferase | CTP + 1 2 dianteisoheptadecanoyl sn glycerol 3 phosphate -> PPi + H plus + CDP 1 2 dianteisoheptadecanoylglycerol | cytosol_0 | - | - | -
anteisoheptadecanoyl CDPdiacylglycerol serine O phosphatidyltransferase | L Serine + CDP 1 2 dianteisoheptadecanoylglycerol -> 2 H plus + CMP + Dianteisoheptadecanoylphosphatidylserine | cytosol_0 | - | - | -
CTP 2 C Methyl D erythritol 4 phosphate cytidylyltransferase | CTP + 2 C methyl D erythritol4 phosphate -> PPi + 4 cytidine5 diphospho 2 C methyl D erythritol | cytosol_0 | - | - | -
ATP 4 Cytidine 5 diphospho 2 C methyl D erythritol 2 phosphotransferase | ATP + 4 cytidine5 diphospho 2 C methyl D erythritol -> H plus + ADP + 2 phospho 4 cytidine5 diphospho 2 C methyl D erythritol | cytosol_0 | - | - | -
CDP diacylglycerol synthetase n C18 1 | CTP + 1 2 dioctadec 11 enoyl sn glycerol 3 phosphate -> PPi + H plus + CDP 1 2 dioctadec 11 enoylglycerol | cytosol_0 | - | - | -
Phosphatidylserine syntase n C18 1 | L Serine + CDP 1 2 dioctadec 11 enoylglycerol -> 2 H plus + CMP + phosphatidylserine dioctadec 11 enoyl | cytosol_0 | - | - | -
CDP diacylglycerol synthetase n C16 0 | CTP + 1 2 dihexadecanoyl sn glycerol 3 phosphate -> PPi + H plus + CDP 1 2 dihexadecanoylglycerol | cytosol_0 | - | - | -
Phosphatidylserine syntase n C16 0 | L Serine + CDP 1 2 dihexadecanoylglycerol -> 2 H plus + CMP + phosphatidylserine dihexadecanoyl | cytosol_0 | - | - | -
isopentadecanoyl phosphatidate cytidylyltransferase | CTP + 1 2 diisopentadecanoyl sn glycerol 3 phosphate -> PPi + H plus + CDP 1 2 diisopentadecanoylglycerol | cytosol_0 | - | - | -
isopentadecanoyl CDPdiacylglycerol serine O phosphatidyltransferase | L Serine + CDP 1 2 diisopentadecanoylglycerol -> 2 H plus + CMP + Diisopentadecanoylphosphatidylserine | cytosol_0 | - | - | -
ATP CDP phosphotransferase | ATP + CDP <-> ADP + CTP | cytosol_0 | - | - | -
isoheptadecanoyl phosphatidate cytidylyltransferase | CTP + 1 2 diisoheptadecanoyl sn glycerol 3 phosphate -> PPi + H plus + CDP 1 2 diisoheptadecanoylglycerol | cytosol_0 | - | - | -
isoheptadecanoyl CDPdiacylglycerol serine O phosphatidyltransferase | L Serine + CDP 1 2 diisoheptadecanoylglycerol -> 2 H plus + CMP + Diisoheptadecanoylphosphatidylserine | cytosol_0 | - | - | -
CDP diacylglycerol synthetase n C14 0 | CTP + 1 2 ditetradecanoyl sn glycerol 3 phosphate -> PPi + H plus + CDP 1 2 ditetradecanoylglycerol | cytosol_0 | - | - | -
Phosphatidylserine syntase n C14 0 | L Serine + CDP 1 2 ditetradecanoylglycerol -> 2 H plus + CMP + phosphatidylserine ditetradecanoyl | cytosol_0 | - | - | -
CTP diphosphohydrolase diphosphate forming | H2O + CTP -> PPi + 2 H plus + CMP | cytosol_0 | - | - | -
L Glutamine amidohydrolase | H2O + L Glutamine -> L Glutamate + NH3 | cytosol_0 | - | - | -
hydrogen carbonate L glutamine amido ligase ADP forming carbamate phosphorylating | 2 ATP + H2O + L Glutamine + H2CO3 -> 2 H plus + 2 ADP + Phosphate + L Glutamate + Carbamoylphosphate | cytosol_0 | - | - | -
Carbamoyl phosphate L ornithine carbamoyltransferase | Ornithine + Carbamoylphosphate -> H plus + Phosphate + Citrulline | cytosol_0 | - | - | -
L histidine ammonia lyase urocanate forming | L Histidine -> NH3 + Urocanate | cytosol_0 | - | - | -
Tetradecanoyl acyl carrier protein malonyl acyl carrier protein C acyltransferase decarboxylating | Myristoyl ACP + Malonyl acyl carrierprotein -> CO2 + ACP + 3 oxohexadecanoyl acp | cytosol_0 | - | - | -
3R 3 Hydroxypalmitoyl acyl carrier protein NADP plus oxidoreductase | NADP + R 3 hydroxypalmitoyl acyl carrierprotein <-> NADPH + 3 oxohexadecanoyl acp | cytosol_0 | - | - | -
2 acyl glycerophospho ethanolamine acyltransferase n C18 0 | ATP + ocdca + 2 Acyl sn glycero 3 phosphoethanolamine n C18 0 -> PPi + H plus + AMP + phosphatidylethanolamine dioctadecanoyl | cytosol_0 | - | - | -
2 acyl glycerophospho glycerol acyltransferase n C18 0 | ATP + ocdca + 2 Acyl sn glycero 3 phosphoglycerol octadecanoyl -> PPi + H plus + AMP + Phosphatidylglycerol dioctadecanoyl | cytosol_0 | - | - | -
acyl coenzyme A ligase | ATP + CoA + ocdca -> PPi + H plus + AMP + strcoa | cytosol_0 | - | - | -
Stearoyl CoA hydrolase | H2O + strcoa -> H plus + CoA + ocdca | cytosol_0 | - | - | -
Lysophospholipase L1 2 acylglycerophosphotidate n C14 1 periplasm | H2O + 1 tetradec 7 enoyl sn glycerol 3 phosphate -> 2 H plus + Glycerol 3 phosphate + tetradecenoate | cytosol_0 | - | - | -
2 acyl glycerophospho ethanolamine acyltransferase n C14 1 | ATP + tetradecenoate + 2 Acyl sn glycero 3 phosphoethanolamine tetradec 7 enoyl -> PPi + H plus + AMP + phosphatidylethanolamine ditetradec 7 enoyl | cytosol_0 | - | - | -
Chorismate pyruvatemutase | Chorismate -> Prephenate | cytosol_0 | - | - | -
Prephenate NAD plus oxidoreductasedecarboxylating | NAD + Prephenate -> CO2 + NADH + p hydroxyphenylpyruvate | cytosol_0 | - | - | -
4 Hydroxyphenylpyruvate oxygen oxidoreductase hydroxylating decarboxylating | O2 + p hydroxyphenylpyruvate -> CO2 + Homogentisate | cytosol_0 | - | - | -
Homogentisate oxygen 1 2 oxidoreductase decyclizing | O2 + Homogentisate -> H plus + 4 Maleylacetoacetate | cytosol_0 | - | - | -
Prephenate NADP plus oxidoreductasedecarboxylating | NADP + Prephenate -> CO2 + NADPH + p hydroxyphenylpyruvate | cytosol_0 | - | - | -
chorismate pyruvate lyase 4 hydroxybenzoate forming | Chorismate -> Pyruvate + 4 Hydroxybenzoate | cytosol_0 | - | - | -
solanesyl diphosphate 4 hydroxybenzoate nonaprenyltransferase | 4 Hydroxybenzoate + Solanesyl diphosphate -> PPi + H plus + Nonaprenyl 4 hydroxybenzoate | cytosol_0 | - | - | -
all trans octaprenyl diphosphate 4 hydroxybenzoate 3 octaprenyltransferase | Farnesylfarnesylgeraniol + 4 Hydroxybenzoate -> PPi + H plus + 3 Octaprenyl 4 hydroxybenzoate | cytosol_0 | - | - | -
chorismate pyruvate lyase amino accepting anthranilate forming | NH3 + Chorismate -> H plus + H2O + Pyruvate + Anthranilate | cytosol_0 | - | - | -
N 5 Phospho D ribosylanthranilate pyrophosphate phosphoribosyl transferase | PRPP + Anthranilate -> PPi + H plus + N 5 phosphoribosyl anthranilate | cytosol_0 | - | - | -
N 5 Phospho beta D ribosylanthranilate ketol isomerase | N 5 phosphoribosyl anthranilate <-> 1 2 carboxyphenylamino 1 deoxyribulose 5 phosphate | cytosol_0 | - | - | -
chorismate hydroxymutase | Chorismate <-> Isochorismate | cytosol_0 | - | - | -
Isochorismate pyruvate hydrolase | H2O + Isochorismate -> Pyruvate + 2 3 Dihydroxy 2 3 dihydrobenzoate | cytosol_0 | - | - | -
ATP dADP phosphotransferase | ATP + dADP <-> ADP + dATP | cytosol_0 | - | - | -
L serine ammonia lyase | L Serine -> Pyruvate + NH3 | cytosol_0 | - | - | -
murein D D carboxypeptidase murein5px4p periplasm | H2O + two disacharide linked murein units pentapeptide crosslinked tetrapeptide A2pm D ala middle of chain <-> two disacharide linked murein units tetrapeptide corsslinked tetrapeptide A2pm D ala middle of chain + D Alanine | cytosol_0 | - | - | -
murein D D endopeptidase murein4px4p periplasm | H2O + two disacharide linked murein units tetrapeptide corsslinked tetrapeptide A2pm D ala middle of chain <-> two linked disacharide tetrapeptide murein units uncrosslinked middle of chain | cytosol_0 | - | - | -
Farnesyl diphosphate Isopentenyl diphosphate farnesyl cistransferase | Isopentenyldiphosphate + Farnesyldiphosphate -> PPi + H plus + trans trans cis Geranylgeranyl diphosphate | cytosol_0 | - | - | -
2E 6E farnesyl diphosphate isopentenyl diphosphate cistransferase adding 8 isopentenyl units | 7 Isopentenyldiphosphate + trans trans cis Geranylgeranyl diphosphate -> 7 PPi + 7 H plus + Bactoprenyl diphosphate | cytosol_0 | - | - | -
geranylgeranyl diphosphate isopentenyl diphosphate transtransferase | Isopentenyldiphosphate + Geranylgeranyl diphosphate -> PPi + H plus + pendp | cytosol_0 | - | - | -
R05613 | Isopentenyldiphosphate + pendp -> PPi + H plus + all trans Hexaprenyl diphosphate | cytosol_0 | - | - | -
Geranyl diphosphate isopentenyl diphosphate geranyltrans transferase | Isopentenyldiphosphate + Geranyldiphosphate -> PPi + H plus + Farnesyldiphosphate | cytosol_0 | - | - | -
2E 6E farnesyl diphosphate isopentenyl diphosphate farnesyltranstransferase adding 5 isopentenyl units | 5 Isopentenyldiphosphate + Farnesyldiphosphate -> 5 PPi + 5 H plus + Farnesylfarnesylgeraniol | cytosol_0 | - | - | -
1 4 dihydroxy 2 naphthoate octaprenyltransferase | 1 4 Dihydroxy 2 naphthoate + Farnesylfarnesylgeraniol -> PPi + CO2 + 2 Demethylmenaquinol 8 | cytosol_0 | - | - | -
2 Deoxyguanosine 5 triphosphate diphosphohydrolase | H2O + dGTP -> PPi + 2 H plus + dGMP | cytosol_0 | - | - | -
2 Deoxyguanosine 5 monophosphate phosphohydrolase | H2O + dGMP -> Phosphate + Deoxyguanosine | cytosol_0 | - | - | -
peptide methionine thioredoxin disulfide S oxidoreductase | H2O + trdox + Peptide L methionine <-> trdrd + Peptide L methionine R S oxide | cytosol_0 | - | - | -
O acetyl L homoserine acetate lyase L homocysteine forming | trdrd + H2S2O3 + O Acetyl L homoserine -> H plus + Homocysteine + trdox + Acetate + Sulfite | cytosol_0 | - | - | -
acetyl phosphate sulfite S acetyltransferase acyl phosphate hydrolysing 2 oxoethyl forming | Phosphate + Sulfoacetaldehyde <-> Sulfite + Acetylphosphate | cytosol_0 | - | - | -
Acetyl phosphate phosphohydrolase | H2O + Acetylphosphate -> H plus + Phosphate + Acetate | cytosol_0 | - | - | -
AMP sulfite thioredoxin disulfide oxidoreductaseadenosine 5 phosphosulfate forming | APS + trdrd -> H plus + AMP + trdox + Sulfite | cytosol_0 | - | - | -
2 Deoxyadenosine 5 diphosphate oxidized thioredoxin 2 oxidoreductase | ADP + trdrd -> H2O + dADP + trdox | cytosol_0 | - | - | -
2 Deoxyuridine 5 triphosphate oxydized thioredoxin 2 oxidoreductase | trdrd + UTP -> H2O + trdox + dUTP | cytosol_0 | - | - | -
ATP dUDP phosphotransferase | ATP + dUDP <-> ADP + dUTP | cytosol_0 | - | - | -
adenosine 3 5 bisphosphate sulfite oxidized thioredoxin oxidoreductase 3 phosphoadenosine 5 phosphosulfate forming | trdrd + 3 phosphoadenylylsulfate -> H plus + trdox + Sulfite + Adenosine 3 5 bisphosphate | cytosol_0 | - | - | -
2 Deoxyguanosine 5 diphosphate oxidized thioredoxin 2 oxidoreductase | GDP + trdrd -> H2O + trdox + dGDP | cytosol_0 | - | - | -
2 Deoxycytidine diphosphate oxidized thioredoxin 2 oxidoreductase | CDP + trdrd -> H2O + dCDP + trdox | cytosol_0 | - | - | -
hydrogen peroxide reductase thioredoxin | H2O2 + trdrd -> 2 H2O + trdox | cytosol_0 | - | - | -
2 Deoxyadenosine 5 triphosphate oxydized thioredoxin 2 oxidoreductase | ATP + trdrd -> H2O + trdox + dATP | cytosol_0 | - | - | -
2 Deoxyuridine 5 diphosphate oxidized thioredoxin 2 oxidoreductase | UDP + trdrd -> H2O + trdox + dUDP | cytosol_0 | - | - | -
ribonucleoside diphosphate reductase UDP glutaredoxin | UDP + glutaredoxin reduced <-> H2O + glutaredoxin oxidized + dUDP | cytosol_0 | - | - | -
NADPH oxidized thioredoxin oxidoreductase | NADP + trdrd -> H plus + NADPH + trdox | cytosol_0 | - | - | -
5 10 Methylenetetrahydrofolate dUMP C methyltransferase | 5 10 Methylenetetrahydrofolate + dUMP -> dTMP + Dihydrofolate | cytosol_0 | - | - | -
1A01_Kbase.sbml_R_rxn03397_c0 | S Adenosyl L methionine + 2 Octaprenyl 6 methoxy 1 4 benzoquinone -> H plus + S Adenosyl homocysteine + 2 Octaprenyl 3 methyl 6 methoxy 1 4 benzoquinone | cytosol_0 | - | - | -
4a hydroxytetrahydrobiopterin hydro lyase | 4a Hydroxytetrahydrobiopterin <-> H2O + Dihydrobiopterin | cytosol_0 | - | - | -
L threonine ammonia lyase 2 oxobutanoate forming | L Threonine -> NH3 + 2 Oxobutyrate | cytosol_0 | - | - | -
2R 3S 3 methylmalate NAD plus oxidoreductase | CO2 + NADH + 2 Oxobutyrate <-> NAD + D erythro 3 Methylmalate | cytosol_0 | - | - | -
1R 6R 6 hydroxy 2 succinylcyclohexa 2 4 diene 1 carboxylate hydrolyase 2 succinylbenzoate forming | SHCHC -> H2O + Succinylbenzoate | cytosol_0 | - | - | -
O Succinylbenzoate CoA ligase AMP forming | ATP + CoA + Succinylbenzoate -> PPi + H plus + AMP + Succinylbenzoyl CoA | cytosol_0 | - | - | -
O Succinylbenzoyl CoA 1 4 dihydroxy 2 naphthoate lyase | Succinylbenzoyl CoA -> CoA + 1 4 Dihydroxy 2 naphthoate | cytosol_0 | - | - | -
4 amino 4 deoxychorismate pyruvate lyase | ADC -> ABEE + H plus + Pyruvate | cytosol_0 | - | - | -
2 amino 4 hydroxy 6 hydroxymethyl 7 8 dihydropteridine diphosphate 4 aminobenzoate 2 amino 4 hydroxydihydropteridine 6 methenyltransferase | ABEE + 2 Amino 4 hydroxy 6 hydroxymethyl 7 8 dihydropteridinediphosphate -> PPi + H plus + Dihydropteroate | cytosol_0 | - | - | -
2 amino 4 hydroxy 6 hydroxymethyl 7 8 dihydropteridine 4 aminobenzoate 2 amino 4 hydroxydihydropteridine 6 methenyltransferase | ABEE + 6 hydroxymethyl dihydropterin <-> Dihydropteroate + H2O | cytosol_0 | - | - | -
Succinate semialdehyde NADP plus oxidoreductase | H2O + NADP + 4 Oxobutanoate -> 2 H plus + NADPH + Succinate | cytosol_0 | - | - | -
D glucosamine 6 phosphate aminohydrolase ketol isomerizing | H2O + D Glucosamine phosphate -> D fructose 6 phosphate + NH3 | cytosol_0 | - | - | -
beta D Glucose 6 phosphate ketol isomerase | beta D Glucose 6 phosphate <-> D fructose 6 phosphate | cytosol_0 | - | - | -
D glucose 6 phosphate aldose ketose isomerase | D glucose 6 phosphate <-> D fructose 6 phosphate | cytosol_0 | - | - | -
D mannose 6 phosphate aldose ketose isomerase | D mannose 6 phosphate <-> D fructose 6 phosphate | cytosol_0 | - | - | -
D Glucosamine 1 phosphate 1 6 phosphomutase | D Glucosamine1 phosphate <-> D Glucosamine phosphate | cytosol_0 | - | - | -
diacylglycerol kinase n C18 1 | ATP + 1 2 Diacyl sn glycerol dioctadec 11 enoyl <-> ADP + 1 2 dioctadec 11 enoyl sn glycerol 3 phosphate | cytosol_0 | - | - | -
3R 3 hydroxymyristoyl acyl carrier protein UDP 3 O 3R 3 hydroxymyristoyl alpha D glucosamine N acetyltransferase | HMA + UDP 3 O beta hydroxymyristoyl D glucosamine -> ACP + UDP 2 3 bis3 hydroxytetradecanoylglucosamine | cytosol_0 | - | - | -
UDP 2 3 bis3 hydroxytetradecanoylglucosamine 2 3 bis 3 hydroxytetradecanoyl alpha D glucosaminyl 1 phosphate 2 3 bis3 hydroxytetradecanoyl glucosaminyltransferase | UDP 2 3 bis3 hydroxytetradecanoylglucosamine + Lipid X <-> UDP + Lipid A disaccharide | cytosol_0 | - | - | -
ATP 2 3 2 3 tetrakis3 hydroxytetradecanoyl D glucosaminyl beta D 1 6 glucosaminyl alpha phosphate 4 O phosphotransferase | ATP + Lipid A disaccharide -> H plus + ADP + Lipid IVA | cytosol_0 | - | - | -
UDP 2 3 bis3R 3 hydroxymyristoyl alpha D glucosamine 2 3 bis3R 3 hydroxymyristoyl beta D glucosaminyl 1 phosphate phosphohydrolase | H2O + UDP 2 3 bis3 hydroxytetradecanoylglucosamine -> 2 H plus + UMP + Lipid X | cytosol_0 | - | - | -
rxn42682 | Ornithine + NADPH + O2 <-> H2O + NADP + N5 hydroxy L ornithine | cytosol_0 | - | - | -
O3 acetyl L serine hydrogen sulfide 2 amino 2 carboxyethyltransferase | O Acetyl L serine + H2S -> L Cysteine + Acetate | cytosol_0 | - | - | -
Agmatine iminohydrolase | H2O + Agmatine -> NH3 + N Carbamoylputrescine | cytosol_0 | - | - | -
L Glutamate 5 semialdehyde NAD plus oxidoreductase | H2O + NAD + L Glutamate5 semialdehyde -> 2 H plus + L Glutamate + NADH | cytosol_0 | - | - | -
N succinyl L glutamate 5 semialdehyde NAD plus oxidoreductase | H2O + N Succinyl L glutamate 5 semialdehyde + NAD -> 2 H plus + NADH + N Succinyl L glutamate | cytosol_0 | - | - | -
O4 succinyl L homoserine hydrogen sulfide S 3 amino 3 carboxypropyltransferase | H2S + O Succinyl L homoserine -> Homocysteine + Succinate | cytosol_0 | - | - | -
O Succinyl L homoserine succinate lyase deaminating 2 oxobutanoate forming | H2O + O Succinyl L homoserine -> H plus + Succinate + NH3 + 2 Oxobutyrate | cytosol_0 | - | - | -
Cystathionine L homocysteine lyase deaminating | H2O + Cystathionine -> Pyruvate + Homocysteine + NH3 | cytosol_0 | - | - | -
S ribosylhomocysteine lyase | S Ribosylhomocysteine -> Homocysteine + 4 5 dihydroxy 2 3 pentanedione | cytosol_0 | - | - | -
10 Formyltetrahydrofolate amidohydrolase | H2O + 10 Formyltetrahydrofolate -> H plus + Formate + Tetrahydrofolate | cytosol_0 | - | - | -
propanoyl CoA phosphate propanoyltransferase | Phosphate + Propionyl CoA <-> CoA + Propionyl phosphate | cytosol_0 | - | - | -
propanoyl CoA NADP plus 2 oxidoreductase | NADPH + Acrylyl CoA <-> NADP + Propionyl CoA | cytosol_0 | - | - | -
R05146 | Dodecanoyl ACP + kdo2 lipid iva -> ACP + Lauroyl KDO2 lipid IVA | cytosol_0 | - | - | -
2 Deoxyuridine 5 monophosphate phosphohydrolase | H2O + dUMP -> Phosphate + Deoxyuridine | cytosol_0 | - | - | -
1 5 phospho D ribosyl ATP diphosphate phospho alpha D ribosyl transferase | ATP + PRPP -> PPi + H plus + Phosphoribosyl ATP | cytosol_0 | - | - | -
Phosphoribosyl ATP pyrophosphohydrolase | H2O + Phosphoribosyl ATP -> PPi + 2 H plus + Phosphoribosyl AMP | cytosol_0 | - | - | -
1 5 phospho D ribosyl AMP 1 6 hydrolase | H2O + Phosphoribosyl AMP <-> phosphoribosylformiminoaicar phosphate | cytosol_0 | - | - | -
Nicotinamide D ribonucleotide amidohydrolase | H2O + Nicotinamide ribonucleotide <-> NH3 + Nicotinate ribonucleotide | cytosol_0 | - | - | -
ATP nicotinamide nucleotide adenylyltransferase | ATP + Nicotinate ribonucleotide <-> PPi + Deamido NAD | cytosol_0 | - | - | -
deamido NAD plus ammonia ligase AMP forming | ATP + NH3 + Deamido NAD -> PPi + 2 H plus + AMP + NAD | cytosol_0 | - | - | -
D Glyceraldehyde NAD plus oxidoreductase | H2O + NAD + D Glyceraldehyde -> 2 H plus + NADH + Glycerate | cytosol_0 | - | - | -
ATP R glycerate 3 phosphotransferase | ATP + Glycerate -> H plus + ADP + 3 Phosphoglycerate | cytosol_0 | - | - | -
ATP 3 phospho D glycerate 1 phosphotransferase | ATP + 3 Phosphoglycerate <-> ADP + 1 3 Bisphospho D glycerate | cytosol_0 | - | - | -
3 Phospho D glyceroyl phosphate phosphohydrolase | H2O + 1 3 Bisphospho D glycerate -> H plus + Phosphate + 3 Phosphoglycerate | cytosol_0 | - | - | -
2 Phospho D glycerate 2 3 phosphomutase | 2 Phospho D glycerate <-> 3 Phosphoglycerate | cytosol_0 | - | - | -
ATP R glycerate 2 phosphotransferase | ATP + Glycerate -> H plus + ADP + 2 Phospho D glycerate | cytosol_0 | - | - | -
Succinyl CoA L homoserine O succinyltransferase | Succinyl CoA + L Homoserine -> CoA + O Succinyl L homoserine | cytosol_0 | - | - | -
Succinyl CoA 2 3 4 5 tetrahydropyridine 2 6 dicarboxylate N succinyltransferase | H2O + Succinyl CoA + tetrahydrodipicolinate -> CoA + N Succinyl L 2 amino 6 oxopimelate | cytosol_0 | - | - | -
acetyl CoA enzyme N6 dihydrolipoyllysine S acetyltransferase | CoA + S Acetyldihydrolipoamide -> Acetyl CoA + Dihydrolipoamide | cytosol_0 | - | - | -
isocitrate glyoxylate lyase succinate forming | Isocitrate -> Succinate + Glyoxalate | cytosol_0 | - | - | -
NADPH NAD plus oxidoreductase | NAD + NADPH -> NADH + NADP | cytosol_0 | - | - | -
ATP D Gluconate 6 phosphotransferase | ATP + GLCN -> H plus + ADP + 6 Phospho D gluconate | cytosol_0 | - | - | -
6 phospho D gluconate NADP plus 2 oxidoreductase decarboxylating | NADP + 6 Phospho D gluconate -> CO2 + NADPH + D Ribulose5 phosphate | cytosol_0 | - | - | -
RXN 3341c | NAD + 6 Phospho D gluconate -> CO2 + NADH + D Ribulose5 phosphate | cytosol_0 | - | - | -
S 3 Hydroxybutanoyl CoA hydro lyase | S 3 Hydroxybutyryl CoA -> H2O + Crotonyl CoA | cytosol_0 | - | - | -
ATP Sedoheptulose 7 phosphate 1 phosphotransferase | ATP + Sedoheptulose7 phosphate -> H plus + ADP + Sedoheptulose 1 7 bisphosphate | cytosol_0 | - | - | -
FACOAL160ISO | ATP + CoA + fa6 -> PPi + AMP + fa6coa | cytosol_0 | - | - | -
ATP 2 deoxy 5 hydroxymethylcytidine 5 diphosphate phosphotransferase | ATP + 2 Deoxy 5 hydroxymethylcytidine 5 diphosphate -> ADP + 2 Deoxy 5 hydroxymethylcytidine 5 triphosphate | cytosol_0 | - | - | -
Sulfate adenyltransferase | ATP + H2O + GTP + Sulfate -> PPi + H plus + Phosphate + GDP + APS | cytosol_0 | - | - | -
ATP adenylylsulfate 3 phosphotransferase | ATP + APS -> H plus + ADP + 3 phosphoadenylylsulfate | cytosol_0 | - | - | -
2 Deoxycytidine 5 monophosphate phosphohydrolase | H2O + dCMP -> Phosphate + Deoxycytidine | cytosol_0 | - | - | -
3R 3 Hydroxybutanoyl acyl carrier protein hydro lyase | R 3 Hydroxyoctanoyl acyl carrier protein <-> H2O + 2E Octenoyl acp | cytosol_0 | - | - | -
12 methyl 3 hydroxy tetra decanoyl ACP hydro lyase | 12 methyl 3 hydroxy tetra decanoyl ACP <-> H2O + 12 methyl trans tetra dec 2 enoyl ACP | cytosol_0 | - | - | -
Lactose galactohydrolase | H2O + LACT <-> D Glucose + Galactose | cytosol_0 | - | - | -
Amylomaltase maltotetraose | Maltotetraose + Maltose <-> D Glucose + Maltopentaose | cytosol_0 | - | - | -
Maltose phosphate 1 beta D glucosyltransferase | Phosphate + Maltose <-> D Glucose + beta D Glucose 1 phosphate | cytosol_0 | - | - | -
Amylomaltase maltopentaose | Maltopentaose + Maltose <-> D Glucose + Maltohexaose | cytosol_0 | - | - | -
alpha alpha Trehalose 6 phosphate phosphoglucohydrolase | H2O + Trehalose 6 phosphate <-> D Glucose + D glucose 6 phosphate | cytosol_0 | - | - | -
Amylomaltase maltotriose | Maltose + Amylotriose <-> D Glucose + Maltotetraose | cytosol_0 | - | - | -
melibiose galactohydrolase | H2O + Melibiose <-> D Glucose + Galactose | cytosol_0 | - | - | -
D glucose 1 epimerase | D Glucose <-> beta D Glucose | cytosol_0 | - | - | -
Amylomaltase maltohexaose | Maltose + Maltohexaose <-> D Glucose + Maltoheptaose | cytosol_0 | - | - | -
ATP D galactose 1 phosphotransferase | ATP + Galactose -> H plus + ADP + D Galactose 1 phosphate | cytosol_0 | - | - | -
UTP alpha D galactose 1 phosphate uridylyltransferase | UTP + D Galactose 1 phosphate -> PPi + UDP galactose | cytosol_0 | - | - | -
UDP glucose 4 epimerase | UDP glucose <-> UDP galactose | cytosol_0 | - | - | -
UDP glucose alpha D galactose 1 phosphate uridylyltransferase | UDP glucose + D Galactose 1 phosphate <-> Glucose 1 phosphate + UDP galactose | cytosol_0 | - | - | -
Maltodextrin phosphorylase maltopentaose | Phosphate + Maltopentaose <-> Glucose 1 phosphate + Maltotetraose | cytosol_0 | - | - | -
ATP alpha D glucose 1 phosphate adenylyltransferase | ATP + Glucose 1 phosphate -> PPi + ADPglucose | cytosol_0 | - | - | -
glycogen synthase ADPGlc | ADPglucose + glycogenn 1 <-> ADP + Glycogen | cytosol_0 | - | - | -
1 4 alpha glucan branching enzyme | Phosphate + Glycogen <-> Glucose 1 phosphate + glycogenn 1 | cytosol_0 | - | - | -
UTP alpha D glucose 1 phosphate uridylyltransferase | Glucose 1 phosphate + UTP -> PPi + UDP glucose | cytosol_0 | - | - | -
UDP glucose glucophosphohydrolase | H2O + UDP glucose -> 2 H plus + UMP + Glucose 1 phosphate | cytosol_0 | - | - | -
alpha D Glucose 1 phosphate 1 6 phosphomutase | Glucose 1 phosphate <-> D glucose 6 phosphate | cytosol_0 | - | - | -
D glucose 6 phosphate NADP plus 1 oxidoreductase | NADP + D glucose 6 phosphate -> H plus + NADPH + 6 phospho D glucono 1 5 lactone | cytosol_0 | - | - | -
6 Phospho D glucono 1 5 lactone lactonohydrolase | H2O + 6 phospho D glucono 1 5 lactone -> H plus + 6 Phospho D gluconate | cytosol_0 | - | - | -
Arbutin 6 phosphate glucohydrolase | H2O + Arbutin 6P <-> D glucose 6 phosphate + Quinol | cytosol_0 | - | - | -
Maltodextrin phosphorylase maltohexaose | Phosphate + Maltohexaose <-> Maltopentaose + Glucose 1 phosphate | cytosol_0 | - | - | -
maltodextrin phosphorylase | Phosphate + Maltotetraose -> Glucose 1 phosphate + Amylotriose | cytosol_0 | - | - | -
beta D Glucose 1 phosphate 1 6 phosphomutase | beta D Glucose 1 phosphate <-> beta D Glucose 6 phosphate | cytosol_0 | - | - | -
P1 P5 bis5 adenosylpentaphosphate nucleotidohydrolase ATP forming | H2O + Bis5 adenosyl pentaphosphate <-> ATP + ADP | cytosol_0 | - | - | -
diphosphate phosphohydrolase | PPi + H2O -> H plus + 2 Phosphate | cytosol_0 | - | - | -
8 methyl 3 hydroxy decanoyl ACP hydro lyase | 8 methyl 3 hydroxy decanoyl ACP <-> H2O + 8 methyl trans dec 2 enoyl ACP | cytosol_0 | - | - | -
diacylglycerol kinase n C14 1 | ATP + 1 2 Diacyl sn glycerol ditetradec 7 enoyl -> ADP + 1 2 ditetradec 7 enoyl sn glycerol 3 phosphate | cytosol_0 | - | - | -
XTP pyrophosphohydrolase | H2O + XTP -> PPi + 2 H plus + XMP | cytosol_0 | - | - | -
anteisoheptadecanoyl Diacylglycerol kinase | ATP + 1 2 Dianteisoheptadecanoyl sn glycerol <-> ADP + 1 2 dianteisoheptadecanoyl sn glycerol 3 phosphate | cytosol_0 | - | - | -
5 methyl 3 hydroxy hexanoyl ACP hydro lyase | 5 methyl 3 hydroxy hexanoyl ACP <-> H2O + 5 methyl trans hex 2 enoyl ACP | cytosol_0 | - | - | -
ATP shikimate 3 phosphotransferase | ATP + Shikimate -> H plus + ADP + 3 phosphoshikimate | cytosol_0 | - | - | -
Salicin 6 phosphate glucohydrolase | H2O + Salicin 6P -> beta D Glucose 6 phosphate + Saligenin | cytosol_0 | - | - | -
7 methyl 3 hydroxy octanoyl ACP hydro lyase | 7 methyl 3 hydroxy octanoyl ACP <-> H2O + 7 methyl trans oct 2 enoyl ACP | cytosol_0 | - | - | -
1D myo Inositol 1 phosphate phosphohydrolase | H2O + Inositol 1 phosphate -> Phosphate + L Inositol | cytosol_0 | - | - | -
Protein Npai phosphohistidine sugar Npai phosphotransferase | L Sorbose + Protein N pros phosphohistidine <-> L Sorbose 1P + Protein histidine | cytosol_0 | - | - | -
Protein Npai phosphohistidine sugar Npai phosphotransferase | Protein N pros phosphohistidine + Dulcose <-> Protein histidine + Galactitol 1 phosphate | cytosol_0 | - | - | -
ATP D fructose 1 phosphate 6 phosphotransferase | ATP + D fructose 1 phosphate -> H plus + ADP + D fructose 1 6 bisphosphate | cytosol_0 | - | - | -
D Fructose 1 6 bisphosphate 1 phosphohydrolase | H2O + D fructose 1 6 bisphosphate -> Phosphate + D fructose 6 phosphate | cytosol_0 | - | - | -
lauroyl CoA hydrolase | H2O + Lauroyl CoA -> H plus + CoA + ddca | cytosol_0 | - | - | -
L Histidinol phosphate phosphohydrolase | H2O + L histidinol phosphate -> Phosphate + L Histidinol | cytosol_0 | - | - | -
ATP L selenomethione S adenosyltransferase | ATP + H2O + Selenomethionine -> PPi + H plus + Phosphate + Se Adenosylselenomethionine | cytosol_0 | - | - | -
3R 3 Hydroxybutanoyl acyl carrier protein hydro lyase | R 3 Hydroxybutanoyl acyl carrier protein <-> H2O + But 2 enoyl acyl carrier protein | cytosol_0 | - | - | -
3 hydroxyacyl acyl carrier protein dehydratase n C4 0 | R 3 Hydroxyacyl acyl carrier protein <-> H2O + But 2 enoyl acyl carrier protein | cytosol_0 | - | - | -
methionyl aminopeptidase | H2O + gly pro L -> Glycine + L Proline | cytosol_0 | - | - | -
Proline dehydrogenase | FAD + L Proline <-> FADH2 + 1 Pyrroline 5 carboxylate | cytosol_0 | - | - | -
L proline tRNAPro ligase AMP forming | ATP + L Proline + tRNAPro -> PPi + 2 H plus + AMP + L Prolyl tRNAPro | cytosol_0 | - | - | -
proline oxidase | Ubiquinone 8 + L Proline -> H plus + Ubiquinol 8 + 1 Pyrroline 5 carboxylate | cytosol_0 | - | - | -
FACOAL150anteiso | ATP + CoA + fa4 -> PPi + AMP + fa4coa | cytosol_0 | - | - | -
N Acetyl D glucosamineanhydrousN Acetylmuramyl tetrapeptide beta 1 4 N acetylglucosaminidase | H2O + N Acetyl D glucosamineanhydrousN Acetylmuramyl tetrapeptide <-> N Acetyl D glucosamine + 1 6 anhydrous N Acetylmuramyl tetrapeptide | cytosol_0 | - | - | -
ATP N acetyl D glucosamine 6 phosphotransferase | ATP + N Acetyl D glucosamine -> H plus + ADP + N Acetyl D glucosamine 6 phosphate | cytosol_0 | - | - | -
anhydrous N Acetylmuramyl tetrapeptide amidase | H2O + 1 6 anhydrous N Acetylmuramyl tetrapeptide <-> L alanine D glutamate meso 2 6 diaminoheptanedioate D alanine + 1 6 anhydrous N Acetylmuramate | cytosol_0 | - | - | -
UDP N acetylmuramate L alanyl gamma D glutamyl meso diaminopimelate D alanine ligase | ATP + UDP MurNAc + L alanine D glutamate meso 2 6 diaminoheptanedioate D alanine -> H plus + ADP + Phosphate + UDP N acetylmuramoyl L alanyl D gamma glutamyl meso 2 6 diaminopimelate D alanine | cytosol_0 | - | - | -
N Acetyl D glucosamineanhydrousN Acetylmuramyl tetrapeptide amidase periplasm | H2O + N Acetyl D glucosamineanhydrousN Acetylmuramyl tetrapeptide <-> L alanine D glutamate meso 2 6 diaminoheptanedioate D alanine + N Acetyl D glucosamineanhydrousN Acetylmuramic acid | cytosol_0 | - | - | -
N Acetyl D glucosamineanhydrousN Acetylmuramyl tripeptide amidase periplasm | H2O + N Acetyl D glucosamineanhydrousN Acetylmuramyl tripeptide <-> L alanine D glutamate meso 2 6 diaminoheptanedioate + N Acetyl D glucosamineanhydrousN Acetylmuramic acid | cytosol_0 | - | - | -
anhydrous N Acetylmuramyl tripeptide amidase | H2O + 1 6 anhydrous N Acetylmuramyl tripeptide <-> 1 6 anhydrous N Acetylmuramate + L alanine D glutamate meso 2 6 diaminoheptanedioate | cytosol_0 | - | - | -
1 6 anhydrous N Acetylmuramate kinase | ATP + H2O + 1 6 anhydrous N Acetylmuramate -> ADP + MurNAc 6 phosphate | cytosol_0 | - | - | -
GTP 7 8 8 9 dihydrolase diphosphate forming | 3 H2O + GTP -> PPi + 3 H plus + Formate + 2 5 Diamino 6 5 phosphoribosylamino 4 pyrimidineone | cytosol_0 | - | - | -
3R 3 Hydroxypalmitoyl acyl carrier protein hydro lyase | HMA <-> H2O + 2E Tetradecenoyl acp | cytosol_0 | - | - | -
isopentadecanoyl Diacylglycerol kinase | ATP + 1 2 Diisopentadecanoyl sn glycerol <-> ADP + 1 2 diisopentadecanoyl sn glycerol 3 phosphate | cytosol_0 | - | - | -
sn Glycero 3 phosphocholine glycerophosphohydrolase | H2O + Glycerophosphocholine -> H plus + Glycerol 3 phosphate + Choline | cytosol_0 | - | - | -
diacylglycerol kinase n C16 0 | ATP + 1 2 Diacyl sn glycerol dihexadecanoyl -> ADP + 1 2 dihexadecanoyl sn glycerol 3 phosphate | cytosol_0 | - | - | -
aminoacetone oxygen oxidoreductasedeaminating | H2O + O2 + Aminoacetone -> NH3 + H2O2 + 2 Oxopropanal | cytosol_0 | - | - | -
Undecaprenyl diphospho N acetylmuramoyl N acetylglucosamine | ATP + NH3 + Undecaprenyl diphospho N acetylmuramoyl N acetylglucosamine L alanyl D glutamyl L lysyl D alanyl D alanine -> H plus + ADP + Phosphate + Undecaprenyl diphospho N acetylmuramoyl N acetylglucosamine L alanyl D glutaminyl L lysyl D alanyl D alanine | cytosol_0 | - | - | -
5 aminolevulinate hydro lyase adding 5 aminolevulinate and cyclizing porphobilinogen forming | 2 5 Aminolevulinate -> H plus + 2 H2O + Porphobilinogen | cytosol_0 | - | - | -
porphobilinogen 4 2 carboxyethyl 3 carboxymethylpyrrol 2 ylmethyltransferase hydrolysing | H2O + 4 Porphobilinogen -> 4 NH3 + Hydroxymethylbilane | cytosol_0 | - | - | -
Hydroxymethylbilane hydro lyasecyclizing | Hydroxymethylbilane <-> H2O + UroporphyrinogenIII | cytosol_0 | - | - | -
11 methyl 3 hydroxy dodecanoyl ACP hydro lyase | 11 methyl 3 hydroxy dodecanoyl ACP <-> H2O + 11 methyl trans dodec 2 enoyl ACP | cytosol_0 | - | - | -